Genome-scale model of Yarrowia lipolytica W29 (yhong075-sketch/iyali26_gem): Arginine and proline metabolism
Organism: Yarrowia lipolytica
31 reactions and 34 genes.

1. amidase (R144), EC 3.5.1.4, 6.3.5.7
   H2O + 4-guanidinobutanamide -> ammonium + 4-guanidinobutanoic acid + H+_p+1  (cytoplasm)
   Genes: (COBRAProtein165 and YALI1_E41276g and YALI1_F21875g) or COBRAProtein168

2. allophanate hydrolase (R140), EC 3.5.1.54
   H+_p+1 + H2O + urea-1-carboxylic acid -> 2 ammonium + 2 CO2  (cytoplasm)
   Genes: YALI1_B19217g or COBRAProtein153 or YALI1_E41754g
   Rhea 19029, 19030; KEGG R00005; MetaNetX MNXR95786

3. argininosuccinate lyase (R152), EC 4.3.2.1
   (N(omega)-L-arginino)succinic acid + H+_p+1 <-> fumarate + L-arginine  (cytoplasm)
   Genes: YALI1_D34865g
   Rhea 24020, 24021; KEGG R01086; MetaNetX MNXR138059

4. arginase (R151), EC 3.5.3.1
   H2O + L-arginine -> urea + ornithine  (cytoplasm)
   Genes: COBRAProtein173
   MetaNetX MNXR95945

5. urea carboxylase (R784), EC 6.3.4.6
   ATP + bicarbonate + urea -> phosphate + ADP + urea-1-carboxylic acid  (cytoplasm)
   Genes: YALI1_B19217g or COBRAProtein153 or YALI1_E41754g
   Rhea 20896, 20897; KEGG R00774; MetaNetX MNXR105149

6. ornithine carbamoyltransferase (R607), EC 2.1.3.3
   ornithine + carbamoyl phosphate -> H+_p+1 + phosphate + L-citrulline  (cytoplasm)
   Genes: YALI1_D18130g
   Rhea 19513, 19514; KEGG R01398; MetaNetX MNXR102137

7. arginine-specific carbamoyl-phosphate synthase (glutamine-hydrolysing) (R190), EC 6.3.5.5, 3.5.1.2, 6.3.4.16
   H2O + L-glutamine + 2 ATP + bicarbonate + H+_p+1 -> phosphate + L-glutamate + 2 ADP + carbamoyl phosphate  (cytoplasm)
   Genes: YALI1_C33005g and COBRAProtein182
   Rhea 18633, 18634; KEGG R00575; MetaNetX MNXR96485

8. glutamate 5-kinase (R327), EC 2.7.2.11
   L-glutamate + ATP -> ADP + L-gamma-glutamyl phosphate + 2 H+_p+1  (cytoplasm)
   Genes: YALI1_A20176g
   Rhea 14877, 14878; KEGG R00239; MetaNetX MNXR100277

9. glutamate-5-semialdehyde dehydrogenase (R332), EC 1.2.1.41
   3 H+_p+1 + NADPH + L-gamma-glutamyl phosphate -> phosphate + NADP(+)_C21H28N7O17P3 + L-glutamic 5-semialdehyde  (cytoplasm)
   Genes: COBRAProtein366
   Rhea 19541, 19542; KEGG R03313; MetaNetX MNXR99896

10. L-glutamate 5-semialdehyde dehydratase (R1210)
   L-glutamic 5-semialdehyde <-> H+_p+1 + H2O + 1-pyrroline-5-carboxylate  (cytoplasm)
   Rhea 28234, 28235; KEGG R03314; MetaNetX MNXR153703

11. L-hydroxyproline reductase (NADP) (R509), EC 1.5.1.2
   4 H+_p+1 + NADPH + 1-pyrroline-3-hydroxy-5-carboxylic acid -> NADP(+)_C21H28N7O17P3 + L-proline + H2O  (cytoplasm)
   Genes: YALI1_B18955g
   Rhea 14109, 14110; KEGG R01251; MetaNetX MNXR102302

12. ornithine decarboxylase (R608), EC 4.1.1.17
   H+_p+1 + ornithine -> CO2 + putrescine  (cytoplasm)
   Genes: YALI1_B15015g
   MetaNetX MNXR102209

13. pyrroline-5-carboxylate reductase (R689), EC 1.5.1.2
   2 H+_p+1 + NADPH + 1-pyrroline-5-carboxylate -> NADP(+)_C21H28N7O17P3 + L-proline  (cytoplasm)
   Genes: YALI1_B18955g
   Rhea 14109, 14110; KEGG R01251; MetaNetX MNXR102302

14. L-Glutamate 5-semialdehyde:NAD+ oxidoreductase (R1931), EC 1.5.1.12, 1.2.1.88
   H2O + NAD + L-glutamic 5-semialdehyde -> L-glutamate + NADH  (cytoplasm)
   Genes: YALI1_B12993g
   Rhea 30235, 30236; KEGG R00245; MetaNetX MNXR103352

15. argininosuccinate synthase (R153), EC 6.3.4.5
   ATP + L-aspartate + L-citrulline <-> AMP + diphosphate + (N(omega)-L-arginino)succinic acid  (cytoplasm)
   Rhea 10932, 10933; KEGG R01954; MetaNetX MNXR138060

16. ornithine transaminase (R610), EC 2.6.1.13
   2-oxoglutarate + ornithine -> L-glutamate + L-glutamic 5-semialdehyde + H+_p+1  (cytoplasm)
   Genes: YALI1_C05908g
   Rhea 25160, 25161; KEGG R00667; MetaNetX MNXR102220

17. Aminobutyraldehyde dehydrogenase (R146), EC 1.2.1.3, 1.2.1.-, 1.2.1.19
   H2O + NAD + 4-aminobutanal -> NADH + gamma-aminobutyrate + H+_p+1  (mitochondria)
   Genes: YALI1_C04093g or YALI1_D10197g or COBRAProtein147 or YALI1_F06858g
   Rhea 19105, 19106; KEGG R02549; MetaNetX MNXR95191

18. acteylornithine transaminase (R96), EC 2.6.1.11
   L-glutamate + 2-acetamido-5-oxopentanoate + H+_p+1 -> 2-oxoglutarate + N(2)-acetyl-L-ornithine  (mitochondria)
   Genes: COBRAProtein98
   Rhea 18049, 18050; KEGG R02283; MetaNetX MNXR95388

19. L-erythro-4-hydroxyglutamate:2-oxoglutarate aminotransferase (R507), EC 2.6.1.23, 2.6.1.1
   2-oxoglutarate + erythro-4-hydroxy-L-glutamic acid -> L-glutamate + 4-hydroxy-2-oxoglutarate + 2 H+_p+1  (mitochondria)
   Genes: YALI1_B03198g or YALI1_F36966g
   Rhea 31235, 31236; KEGG R05052; MetaNetX MNXR148083

20. L-1-pyrroline-3-hydroxy-5-carboxylate dehydrogenase (R500), EC 1.2.1.88
   2 H2O + NAD + 1-pyrroline-3-hydroxy-5-carboxylic acid + H+_p+1 -> NADH + erythro-4-hydroxy-L-glutamic acid  (mitochondria)
   Genes: YALI1_B12993g
   Rhea 31155, 31156; KEGG R04444; MetaNetX MNXR145234

21. L-4-hydroxyglutamate semialdehyde dehydrogenase (R501), EC 1.5.1.12, 1.2.1.88
   H2O + NAD + L-4-hydroxyglutamic semialdehyde <-> NADH + erythro-4-hydroxy-L-glutamic acid  (mitochondria)
   Genes: YALI1_B12993g

22. ornithine transacetylase (R609), EC 2.3.1.35, 2.3.1.1
   L-glutamate + N(2)-acetyl-L-ornithine + H+_p+1 -> N-acetyl-L-glutamate + ornithine  (mitochondria)
   Genes: COBRAProtein499
   Rhea 15349, 15350; KEGG R02282; MetaNetX MNXR102221

23. acetylglutamate kinase (R93), EC 2.7.2.8
   ATP + N-acetyl-L-glutamate -> ADP + N-acetyl-L-gamma-glutamyl phosphate  (mitochondria)
   Genes: YALI1_B22853g
   MetaNetX MNXR95256

24. N-acetyl-g-glutamyl-phosphate reductase (R560), EC 1.2.1.38
   NADPH + N-acetyl-L-gamma-glutamyl phosphate -> phosphate + NADP(+)_C21H28N7O17P3 + 2-acetamido-5-oxopentanoate  (mitochondria)
   Genes: YALI1_B22853g
   Rhea 21588, 21589; KEGG R03443; MetaNetX MNXR95530

25. N-acteylglutamate synthase (R562), EC 2.3.1.1, 2.3.1.35
   L-glutamate + acetyl-CoA -> CoA + N-acetyl-L-glutamate  (mitochondria)
   Genes: COBRAProtein498 or COBRAProtein499
   Rhea 24292, 24293; KEGG R00259; MetaNetX MNXR190531

26. L-erythro-4-hydroxyglutamate:2-oxoglutarate aminotransferase (R506), EC 2.6.1.23, 2.6.1.1
   2-oxoglutarate + erythro-4-hydroxy-L-glutamic acid -> L-glutamate + 4-hydroxy-2-oxoglutarate + 2 H+_p+1  (cytoplasm)
   Genes: YALI1_B03198g or YALI1_F36966g
   Rhea 31235, 31236; KEGG R05052; MetaNetX MNXR148083

27. L-erythro-4-hydroxyglutamate:2-oxoglutarate aminotransferase (R508), EC 2.6.1.23, 2.6.1.1
   2-oxoglutarate + erythro-4-hydroxy-L-glutamic acid -> L-glutamate + 4-hydroxy-2-oxoglutarate + 2 H+_p+1  (peroxisome)
   Genes: YALI1_B03198g or YALI1_F36966g
   Rhea 31235, 31236; KEGG R05052; MetaNetX MNXR148083

28. proline oxidase (NAD) (R672), EC 1.5.99.8, 1.5.5.2
   FAD + L-proline -> 1-pyrroline-5-carboxylate + FADH2 + H+_p+1  (mitochondria)
   Genes: YALI1_B12966g
   KEGG R10507; MetaNetX MNXR192607

29. spermine synthase (R729), EC 2.5.1.16
   S-adenosylmethioninamine + spermidine -> H+_p+1 + 5'-S-methyl-5'-thioadenosine + spermine  (cytoplasm)
   Genes: YALI1_E05701g or YALI1_E39295g
   MetaNetX MNXR190714

30. 4-aminobutanal:NAD+ 1-oxidoreductase; 4-aminobutyraldehyde:NAD+ oxidoreductase (R2064)
   H2O + NAD + 4-Aminobutyraldehyde -> NADH + 4-Aminobutanoate + 2 H+_p+1  (cytoplasm)
   Genes: YALI1_B02194g or YALI1_C04093g or COBRAProtein147 or YALI1_F31215g

31. Agmatine amidinohydrolase (R2183), EC 3.5.3.1, 3.5.3.11
   H2O + Agmatine -> urea + putrescine  (cytoplasm)
   Genes: YALI1_E05074g
   Rhea 13929, 13930; KEGG R01157; MetaNetX MNXR95554